Cardiolipin Biosynthesis CL(i-13:0/a-15:0/i-19:0/a-21:0) (SMP0055985, PW056902)

Organism: Homo sapiens
Category: Disease

Description:
Cardiolipin (CL) is an important component of the inner mitochondrial membrane where it constitutes about 20% of the total lipid composition. It is essential for the optimal function of numerous enzymes that are involved in mitochondrial energy metabolism. (Wikipedia) Cardiolipin biosynthesis occurs mainly in the mitochondria, but there also exists an alternative synthesis route for CDP-diacylglycerol that takes place in the endoplasmic reticulum. This second route may supplement this pathway. All membrane-localized enzymes are coloured dark green in the image. First, dihydroxyacetone phosphate (or glycerone phosphate) from glycolysis is used by the cytosolic enzyme glycerol-3-phosphate dehydrogenase [NAD(+)] to synthesize sn-glycerol 3-phosphate. Second, the mitochondrial outer membrane enzyme glycerol-3-phosphate acyltransferase esterifies an acyl-group to the sn-1 position of sn-glycerol 3-phosphate to form 1-acyl-sn-glycerol 3-phosphate (lysophosphatidic acid or LPA). Third, the enzyme 1-acyl-sn-glycerol-3-phosphate acyltransferase converts LPA into phosphatidic acid (PA or 1,2-diacyl-sn-glycerol 3-phosphate) by esterifying an acyl-group to the sn-2 position of the glycerol backbone. PA is then transferred to the inner mitochondrial membrane to continue cardiolipin synthesis. Fourth, magnesium-dependent phosphatidate cytidylyltransferase catalyzes the conversion of PA into CDP-diacylglycerol. Fifth, CDP-diacylglycerol--glycerol-3-phosphate 3-phosphatidyltransferase synthesizes phosphatidylglycerophosphate (PGP). Sixth, phosphatidylglycerophosphatase and protein-tyrosine phosphatase dephosphorylates PGP to form phosphatidylglycerol (PG). Last, cardiolipin synthase catalyzes the synthesis of cardiolipin by transferring a phosphatidyl group from a second CDP-diacylglycerol to PG. It requires a divalent metal cation cofactor. Newly synthesized cardiolipins undergo remodeling, a process carried out by the enzyme tafazzin. A mutated tafazzin gene disrupts this post-synthetic remodeling and causes Barth syndrome (BTHS), an X-linked human disease (PMID: 16973164). BTHS patients seem to lack acyl specificity and consequently, many potential cardiolipin species can exist (PMID: 16226238).

Reactions and transport:
1. NADH + Dihydroxyacetone phosphate + Hydrogen Ion => NAD + Glycerol 3-phosphate; catalyst: Glycerol-3-phosphate dehydrogenase [NAD(+)], cytoplasmic (GPD1)
2. Isotridecanoyl-CoA + Glycerol 3-phosphate => Coenzyme A + LPA(i-13:0/0:0); catalyst: Glycerol-3-phosphate acyltransferase 1, mitochondrial (GPAM)
3. LPA(i-13:0/0:0) + Anteisopentadecanoyl-CoA => Coenzyme A + PA(i-13:0/a-15:0); catalyst: 1-acyl-sn-glycerol-3-phosphate acyltransferase epsilon (AGPAT5)
4. Cytidine triphosphate + PA(i-13:0/a-15:0) => CDP-DG(i-13:0/a-15:0) + Pyrophosphate; catalyst: Phosphatidate cytidylyltransferase 2 (CDS2); EC 2.7.7.41
5. CDP-DG(i-13:0/a-15:0) + Glycerol 3-phosphate => PGP(i-13:0/a-15:0) + Cytidine monophosphate; catalyst: CDP-diacylglycerol--glycerol-3-phosphate 3-phosphatidyltransferase, mitochondrial (PGS1); EC 2.7.8.5
6. PGP(i-13:0/a-15:0) + Water => PG(i-13:0/a-15:0) + Phosphate; catalyst: Phosphatidylglycerophosphatase and protein-tyrosine phosphatase 1 (PTPMT1)
7. PG(i-13:0/a-15:0) + CDP-DG(i-19:0/a-21:0) => Cytidine monophosphate + CL(i-13:0/a-15:0/i-19:0/a-21:0); catalyst: Cardiolipin synthase (CRLS1)

Linked pathways:
Glycolysis via Dihydroxyacetone phosphate

Proteins:
Phosphatidate cytidylyltransferase 2 (CDS2, O95674); Cardiolipin synthase (CRLS1, Q9UJA2); CDP-diacylglycerol--glycerol-3-phosphate 3-phosphatidyltransferase, mitochondrial (PGS1, Q32NB8); Glycerol-3-phosphate acyltransferase 1, mitochondrial (GPAM, Q9HCL2); Glycerol-3-phosphate dehydrogenase [NAD(+)], cytoplasmic (GPD1, P21695); Phosphatidylglycerophosphatase and protein-tyrosine phosphatase 1 (PTPMT1, Q8WUK0); 1-acyl-sn-glycerol-3-phosphate acyltransferase epsilon (AGPAT5, Q9NUQ2)

Metabolites:
Anteisopentadecanoyl-CoA; CDP-DG(i-13:0/a-15:0); CDP-DG(i-19:0/a-21:0); CL(i-13:0/a-15:0/i-19:0/a-21:0); Coenzyme A; Cytidine monophosphate; Cytidine triphosphate; Dihydroxyacetone phosphate; Glycerol 3-phosphate; Hydrogen Ion; Isotridecanoyl-CoA; LPA(i-13:0/0:0); NAD; NADH; PA(i-13:0/a-15:0); PG(i-13:0/a-15:0); PGP(i-13:0/a-15:0); Phosphate; Pyrophosphate; Water

References:
PMID 16678169, PMID 21173190, PMID 22409430, PMID 18238778, PMID 16460752, PMID 24549054, PMID 7772607, PMID 14702039, PMID 17974005